Secondary Metabolites: Leucine Biosynthesis (SMP0455100)

Organism: Prevotella stercorea DSM 18206
Category: Metabolite Pathway / Metabolic
Propagated by homology from SMP0000996

Summary
Leucine biosynthesis involves a five-step conversion process starting with a 3-methyl-2-oxovaleric acid interacting with acetyl-CoA and a water molecule through a 2-isopropylmalate synthase resulting in Coenzyme A, hydrogen Ion and 2-isopropylmalic acid. The latter compound reacts with isopropylmalate isomerase which dehydrates the compound resulting in a Isopropylmaleate. This compound reacts with water through a isopropylmalate isomerase resulting in 3-isopropylmalate. This compound interacts with a NAD-driven D-malate / 3-isopropylmalate dehydrogenase results in 2-isopropyl-3-oxosuccinate. This compound interacts spontaneously with hydrogen resulting in the release of carbon dioxide and ketoleucine. Ketoleucine interacts in a reversible reaction with L-glutamic acid through a branched-chain amino-acid aminotransferase resulting in Oxoglutaric acid and L-leucine. 2-isopropylmalate synthase and terminal transaminase TyrB can both be suppressed by leucine. 2-keto-isovalerate and tyrosine can both inhibit the TyrB, which lead to absence of IlvE activity. Without IlvE activity, 2-ketoisocaproate could not convert to leucine since branched-chain amino-acid aminotransferase (IlvE) is the only enzyme to facilitate the reaction.